Glycerolipid metabolism in Variovorax paradoxus (strain EPS)
Subsystem of Path2Models BMID000000141988, a genome-scale metabolic model of Variovorax paradoxus (strain EPS). It holds 14 reactions and 22 genes.
The model assigns no subsystems; reactions are grouped by the KEGG pathway of their KEGG reaction, so a group may be only a fragment of its pathway. Arrows are two-way because the pipeline did not curate directions.

1. triacylglycerol acylhydrolase (MNXR32817_i), EC 3.1.1.3, 3.1.1.34, 3.1.1.79
   H2O + a triacylglycerol <=> H(+) + 1,2-diacyl-sn-glycerol + fatty acid anion  (intracellular)
   Genes: Varpa_0199 or MetaCyc_GHGJ_205_MONOMER
   KEGG R01369, R02250

2. UDPglucose:1,2-diacylglycerol 3-D-glucosyltransferase (MNXR57071_i), EC 2.4.1.157
   H(+) + UDP + 3-D-Glucosyl-1,2-diacylglycerol <=> UDP-D-glucose(2-) + 1,2-diacyl-sn-glycerol  (intracellular)
   Genes: Varpa_5682
   KEGG R02689

3. 1,2-diacyl-sn-glycerol acylhydrolase (MNXR26420_i), EC 3.1.1.-, 3.1.1.3, 3.1.1.79
   H2O + 1,2-diacyl-sn-glycerol <=> H(+) + a monoacylglycerol + fatty acid anion  (intracellular)
   Genes: Varpa_0199
   KEGG R02687, R05209

4. 1-acylglycerol acylhydrolase (MNXR26352_i), EC 3.1.1.23, 3.1.1.79
   H2O + a monoacylglycerol <=> H(+) + fatty acid anion + alditol  (intracellular)
   KEGG R01351, R07293

5. ATP:glycerol 3-phosphotransferase (MNXR2771_i), EC 2.7.1.30
   H(+) + sn-glycerol 3-phosphate(2-) + ADP <=> ATP + alditol  (intracellular)
   Genes: Varpa_2221 or MetaCyc_GHGJ_2241_MONOMER
   KEGG R00847

6. sn-glycerol-3-phosphate phosphohydrolase (MNXR2452_i), EC 3.1.3.21
   H2O + sn-glycerol 3-phosphate(2-) <=> alditol + phosphate  (intracellular)
   Genes: Varpa_2221
   KEGG R00841

7. ATP:1,2-diacylglycerol 3-phosphotransferase (MNXR1417_i), EC 2.7.1.107
   H(+) + a 1,2-diacylglycerol-3-phosphate + ADP <=> ATP + 1,2-diacyl-sn-glycerol  (intracellular)
   Genes: Varpa_2546 or MetaCyc_GHGJ_2570_MONOMER or MetaCyc_GHGJ_5453_MONOMER
   KEGG R02240

8. 1,2-diacyl-sn-glycerol 3-phosphate phosphohydrolase (MNXR4097_i), EC 3.1.3.4, 3.1.3.81
   1,2-diacyl-sn-glycerol + phosphate <=> a 1,2-diacylglycerol-3-phosphate + H2O  (intracellular)
   Genes: Varpa_2546
   KEGG R02239

9. acyl-CoA:1-acyl-sn-glycerol-3-phosphate 2-O-acyltransferase (MNXR7806_i), EC 2.3.1.51
   a 1,2-diacylglycerol-3-phosphate + CoA <=> 1-acyl-sn-glycerol 3-phosphate + acyl-CoA  (intracellular)
   Genes: Varpa_5216 or Varpa_5389
   KEGG R02241

10. acyl-CoA:sn-glycerol-3-phosphate 1-O-acyltransferase (MNXR6027_i), EC 2.3.1.15
   CoA + 1-acyl-sn-glycerol 3-phosphate <=> acyl-CoA + sn-glycerol 3-phosphate(2-)  (intracellular)
   Genes: Varpa_1529 or Varpa_4366
   KEGG R00851

11. acyl-CoA:1,2-diacyl-sn-glycerol O-acyltransferase (MNXR5828_i), EC 2.3.1.20
   CoA + a triacylglycerol <=> acyl-CoA + 1,2-diacyl-sn-glycerol  (intracellular)
   Genes: Varpa_0199
   KEGG R02251

12. UDPgalactose:1,2-diacylglycerol 3-beta-D-galactosyltransferase (MNXR56929_i), EC 2.4.1.46
   H(+) + UDP + 1,2-diacyl-3-beta-D-galactosyl-sn-glycerol <=> 1,2-diacyl-sn-glycerol + UDP-alpha-D-galactose  (intracellular)
   Genes: MetaCyc_GHGJ_5746_MONOMER
   KEGG R02691

13. D-Glyceraldehyde:NAD+ oxidoreductase (MNXR2740_i), EC 1.2.1.3
   H2O + D-glyceraldehyde + NAD(+) <=> 2 H(+) + NADH(2-) + D-glycerate  (intracellular)
   Genes: Varpa_0324 or Varpa_0617 or Varpa_1084 or Varpa_1112 or Varpa_1738 or Varpa_1905 or Varpa_2524 or Varpa_4339
   KEGG R01752

14. ATP:(R)-glycerate 3-phosphotransferase (MNXR2756_i), EC 2.7.1.31
   H(+) + 3-phospho-D-glycerate + ADP <=> D-glycerate + ATP  (intracellular)
   Genes: MetaCyc_GHGJ_4584_MONOMER
   KEGG R01514

Genes: Varpa_0199, MetaCyc_GHGJ_205_MONOMER, Varpa_5682, Varpa_5216, Varpa_5389, Varpa_1529, Varpa_4366, Varpa_2221, MetaCyc_GHGJ_2241_MONOMER, Varpa_0324, Varpa_0617, Varpa_1084, Varpa_1112, Varpa_1738, Varpa_1905, Varpa_2524, Varpa_4339, Varpa_2546, MetaCyc_GHGJ_2570_MONOMER, MetaCyc_GHGJ_5453_MONOMER, MetaCyc_GHGJ_5746_MONOMER, MetaCyc_GHGJ_4584_MONOMER